# Cardiolipin Biosynthesis CL(i-12:0/i-19:0/i-22:0/i-12:0) (SMP0053617, PW054525)

Organism: Homo sapiens
Category: Disease

## Summary
Cardiolipin (CL) is an important component of the inner mitochondrial membrane where it constitutes about 20% of the total lipid composition. It is essential for the optimal function of numerous enzymes that are involved in mitochondrial energy metabolism. (Wikipedia) Cardiolipin biosynthesis occurs mainly in the mitochondria, but there also exists an alternative synthesis route for CDP-diacylglycerol that takes place in the endoplasmic reticulum. This second route may supplement this pathway. All membrane-localized enzymes are coloured dark green in the image. First, dihydroxyacetone phosphate (or glycerone phosphate) from glycolysis is used by the cytosolic enzyme glycerol-3-phosphate dehydrogenase [NAD(+)] to synthesize sn-glycerol 3-phosphate. Second, the mitochondrial outer membrane enzyme glycerol-3-phosphate acyltransferase esterifies an acyl-group to the sn-1 position of sn-glycerol 3-phosphate to form 1-acyl-sn-glycerol 3-phosphate (lysophosphatidic acid or LPA). Third, the enzyme 1-acyl-sn-glycerol-3-phosphate acyltransferase converts LPA into phosphatidic acid (PA or 1,2-diacyl-sn-glycerol 3-phosphate) by esterifying an acyl-group to the sn-2 position of the glycerol backbone. PA is then transferred to the inner mitochondrial membrane to continue cardiolipin synthesis. Fourth, magnesium-dependent phosphatidate cytidylyltransferase catalyzes the conversion of PA into CDP-diacylglycerol. Fifth, CDP-diacylglycerol--glycerol-3-phosphate 3-phosphatidyltransferase synthesizes phosphatidylglycerophosphate (PGP). Sixth, phosphatidylglycerophosphatase and protein-tyrosine phosphatase dephosphorylates PGP to form phosphatidylglycerol (PG). Last, cardiolipin synthase catalyzes the synthesis of cardiolipin by transferring a phosphatidyl group from a second CDP-diacylglycerol to PG. It requires a divalent metal cation cofactor. Newly synthesized cardiolipins undergo remodeling, a process carried out by the enzyme tafazzin. A mutated tafazzin gene disrupts this post-synthetic remodeling and causes Barth syndrome (BTHS), an X-linked human disease (PMID: 16973164). BTHS patients seem to lack acyl specificity and consequently, many potential cardiolipin species can exist (PMID: 16226238).

## Proteins
Phosphatidate cytidylyltransferase 2 (CDS2, O95674); Cardiolipin synthase (CRLS1, Q9UJA2); CDP-diacylglycerol--glycerol-3-phosphate 3-phosphatidyltransferase, mitochondrial (PGS1, Q32NB8); Glycerol-3-phosphate acyltransferase 1, mitochondrial (GPAM, Q9HCL2); Glycerol-3-phosphate dehydrogenase [NAD(+)], cytoplasmic (GPD1, P21695); Phosphatidylglycerophosphatase and protein-tyrosine phosphatase 1 (PTPMT1, Q8WUK0); 1-acyl-sn-glycerol-3-phosphate acyltransferase epsilon (AGPAT5, Q9NUQ2)

## Metabolites
CDP-DG(i-12:0/i-19:0); CDP-DG(i-22:0/i-12:0); CL(i-12:0/i-19:0/i-22:0/i-12:0); Coenzyme A; Cytidine monophosphate; Cytidine triphosphate; Dihydroxyacetone phosphate; Glycerol 3-phosphate; Hydrogen Ion; Isododecanoyl-CoA; Isononadecanoyl-CoA; LPA(i-12:0/0:0); NAD; NADH; PA(i-12:0/i-19:0); PG(i-12:0/i-19:0); PGP(i-12:0/i-19:0); Phosphate; Pyrophosphate; Water

## Reactions and transport
1. NADH + Dihydroxyacetone phosphate + Hydrogen Ion => NAD + Glycerol 3-phosphate; enzyme: Glycerol-3-phosphate dehydrogenase [NAD(+)], cytoplasmic (GPD1)
2. Isododecanoyl-CoA + Glycerol 3-phosphate => Coenzyme A + LPA(i-12:0/0:0); enzyme: Glycerol-3-phosphate acyltransferase 1, mitochondrial (GPAM)
3. LPA(i-12:0/0:0) + Isononadecanoyl-CoA => Coenzyme A + PA(i-12:0/i-19:0); enzyme: 1-acyl-sn-glycerol-3-phosphate acyltransferase epsilon (AGPAT5)
4. Cytidine triphosphate + PA(i-12:0/i-19:0) => CDP-DG(i-12:0/i-19:0) + Pyrophosphate; enzyme: Phosphatidate cytidylyltransferase 2 (CDS2); EC 2.7.7.41
5. CDP-DG(i-12:0/i-19:0) + Glycerol 3-phosphate => Cytidine monophosphate + PGP(i-12:0/i-19:0); enzyme: CDP-diacylglycerol--glycerol-3-phosphate 3-phosphatidyltransferase, mitochondrial (PGS1); EC 2.7.8.5
6. Water + PGP(i-12:0/i-19:0) => PG(i-12:0/i-19:0) + Phosphate; enzyme: Phosphatidylglycerophosphatase and protein-tyrosine phosphatase 1 (PTPMT1)
7. PG(i-12:0/i-19:0) + CDP-DG(i-22:0/i-12:0) => Cytidine monophosphate + CL(i-12:0/i-19:0/i-22:0/i-12:0); enzyme: Cardiolipin synthase (CRLS1)

## Linked pathways
Glycolysis via Dihydroxyacetone phosphate

## References
PMID 16678169, PMID 21173190, PMID 22409430, PMID 18238778, PMID 16460752, PMID 24549054, PMID 7772607, PMID 14702039, PMID 17974005